D-Alanine metabolism in Natranaerobius thermophilus JW/NM-WN-LF
Subsystem of KBase model GCF_000020005.1, a genome-scale metabolic model of Natranaerobius thermophilus JW/NM-WN-LF. It holds 3 reactions and 2 genes.
The model file names no subsystems; reactions are grouped by the subsystem or pathway that their identifiers have in BiGG, VMH, KEGG or MetaCyc, so a group may be only a fragment of its pathway.

1. alanine racemase (rxn00283_c0), EC 5.1.1.1
   L-Alanine <-> D-Alanine  (cytosol)
   Genes: NTHER_RS01690

2. D-Alanine:2-oxoglutarate aminotransferase (rxn00849_c0), EC 2.6.1.21
   2-Oxoglutarate + D-Alanine <-> Pyruvate + D-Glutamate  (cytosol)
   Genes: NTHER_RS03305

3. D-AlanineD-Alanine ligase (ADP-forming) (rxn00851_c0), EC 6.3.2.4
   ATP + 2 D-Alanine -> ADP + Phosphate + H+ + Ala-Ala  (cytosol)

Genes: NTHER_RS03305, NTHER_RS01690